Citric Acid Cycle in Corynebacterium glutamicum ATCC 13032
Subsystem of iCW773_uniprot (tibbdc/ecCGL1), a genome-scale metabolic model of Corynebacterium glutamicum ATCC 13032. It holds 13 reactions and 17 genes.
The model file names no subsystems; reactions are grouped by the subsystem or pathway that their identifiers have in BiGG, VMH, KEGG or MetaCyc, so a group may be only a fragment of its pathway.

1. fumarate reductase (FRD3), EC 1.3.99.1
   2-Demethylmenaquinol 8 + Fumarate => 2-Demethylmenaquinone 8 + Succinate  (cytosol)
   Genes: Cgl0370 and Cgl0371 and Cgl0372

2. fumarase (FUM), EC 4.2.1.2
   Fumarate + H2O <=> L-Malate  (cytosol)
   Genes: cg1145

3. malate dehydrogenase (MDH), EC 1.1.1.37
   L-Malate + NAD+ <=> H+ + NADH + Oxaloacetate  (cytosol)
   Genes: CGL_RS11800

4. citrate synthase (CS), EC 2.3.3.1
   Acetyl-CoA + H2O + Oxaloacetate => Citrate + CoA + H+  (cytosol)
   Genes: CGL_RS03475 or CGL_RS04170

5. aconitase (half-reaction A, Citrate hydro-lyase) (ACONTa), EC 4.2.1.3
   Citrate <=> cis-Aconitate + H2O  (cytosol)
   Genes: can

6. aconitase (half-reaction B, Isocitrate hydro-lyase) (ACONTb), EC 4.2.1.3
   cis-Aconitate + H2O <=> Isocitrate  (cytosol)
   Genes: can

7. isocitrate dehydrogenase (NADP) (ICDHyr), EC 1.1.1.42
   Isocitrate + NADP+ => 2-Oxoglutarate + CO2 + NADPH  (cytosol)
   Genes: CGL_RS03315

8. 2-Oxoglutarate dehydrogenase (AKGDH), EC 1.2.4.2
   2-Oxoglutarate + CoA + NAD+ => CO2 + NADH + Succinyl-CoA  (cytosol)
   Genes: Cgl1129 and Cgl0366 and Cgl2207 and Cgl2248

9. succinyl-CoA synthetase (ADP-forming) (SUCOAS), EC 6.2.1.5
   ADP + Phosphate + Succinyl-CoA => ATP + CoA + Succinate  (cytosol)
   Genes: Cgl2566 and Cgl2565

10. Citrate lyase (CITL), EC 4.1.3.6
   Citrate => Acetate + Oxaloacetate  (cytosol)
   Genes: cg0985

11. Malate dehydrogenase (ubiquinone 8 as acceptor) (MDH2), EC 1.1.5.4
   L-Malate + Ubiquinone-8 => Oxaloacetate + Ubiquinol-8  (cytosol)
   Genes: mqo

12. Malate dehydrogenase (menaquinone 8 as acceptor) (MDH3), EC 1.1.5.4
   L-Malate + Menaquinone 8 => Menaquinol 8 + Oxaloacetate  (cytosol)
   Genes: CGL_RS11800

13. fumarate reductase (FRD2), EC 1.3.99.1
   Fumarate + Menaquinol 8 => Menaquinone 8 + Succinate  (cytosol)
   Genes: Cgl0370 and Cgl0371 and Cgl0372

Genes: can, Cgl1129, Cgl0366, Cgl2207, Cgl2248, cg0985, CGL_RS03475, CGL_RS04170, Cgl0370, Cgl0371, Cgl0372, cg1145, CGL_RS03315, CGL_RS11800, mqo, Cgl2566, Cgl2565